Ubiquinone and other terpenoid-quinone biosynthesis in Prochlorococcus marinus (strain MIT 9312)
Subsystem of Path2Models BMID000000140305, a genome-scale metabolic model of Prochlorococcus marinus (strain MIT 9312). It holds 17 reactions and 12 genes.
The model assigns no subsystems; reactions are grouped by the KEGG pathway of their KEGG reaction, so a group may be only a fragment of its pathway. Arrows are two-way because the pipeline did not curate directions.

- H2O + 1,4-dihydroxy-2-naphthoyl-CoA(4-) ⇌ H(+) + 4-(2'-carboxyphenyl)-4-oxobutyryl-CoA in the intracellular. 4-(2-carboxyphenyl)-4-oxobutanoyl-CoA dehydratase (cyclizing) (EC 4.1.3.36), encoded by PMT9312_0608. KEGG R07263.
- diphosphate(3-) + AMP + 4-(2'-carboxyphenyl)-4-oxobutyryl-CoA ⇌ CoA + 2-succinatobenzoate + ATP in the intracellular. O-Succinylbenzoate:CoA ligase (AMP-forming) (EC 6.2.1.26), encoded by PMT9312_0176. KEGG R04030.
- 2-succinatobenzoate + H2O ⇌ (1R,6R)-2-(3-carboxylatopropanoyl)-6-hydroxycyclohexa-2,4-diene-1-carboxylate in the intracellular. (1R,6R)-6-hydroxy-2-succinylcyclohexa-2,4-diene-1-carboxylate hydrolyase (2-succinylbenzoate-forming) (EC 4.2.1.113), encoded by PMT9312_0177. KEGG R04031.
- chorismate(2-) ⇌ isochorismate(2-) in the intracellular. chorismate hydroxymutase (EC 5.4.4.2, 5.4.99.6), encoded by PMT9312_0179. KEGG R01717.
- H(+) + 2-oxoglutarate + isochorismate(2-) ⇌ CO(2) + 2-succinyl-5-enolpyruvyl-6-hydroxy-3-cyclohexene-1-carboxylate in the intracellular. 2-succinyl-5-enolpyruvyl-6-hydroxy-3-cyclohexene-1-carboxylate synthase (EC 2.2.1.9), encoded by PMT9312_0607. KEGG R08165.
- 1,4-dihydroxy-2-naphthoate + all-trans-Octaprenyl diphosphate ⇌ diphosphate(3-) + CO(2) + 2-Demethylmenaquinone in the intracellular. all-trans-polyprenyl diphosphate:1,4-dihydroxy-2-naphthoate polyprenyltransferase (EC 2.5.1.74), encoded by PMT9312_0178. KEGG R05617.
- H(+) + S-adenosyl-L-homocysteine + Menaquinone ⇌ S-adenosyl-L-methionine + 2-Demethylmenaquinone in the intracellular. S-adenosyl-L-methione:demethylmenaquinone methyltransferase (EC 2.1.1.163), encoded by PMT9312_0430. KEGG R04993.
- H(+) + Phylloquinone + S-adenosyl-L-homocysteine ⇌ S-adenosyl-L-methionine + demethylphylloquinone in the intracellular. R06859 (EC 2.1.1.163), encoded by PMT9312_0430. KEGG R06859.
- 1,4-dihydroxy-2-naphthoate + Phytyl diphosphate ⇌ diphosphate(3-) + CO(2) + demethylphylloquinone in the intracellular. R06858 (EC 2.5.1.-), encoded by PMT9312_0178. KEGG R06858.
- H(+) + diphosphate(3-) + 4-Hydroxy-3-polyprenylbenzoate ⇌ 4-hydroxybenzoate + all-trans-Polyprenyl diphosphate in the intracellular. Polyisopentenylpyrolinate:4-hydroxybenzoate nonaprenyltransferase (EC 2.5.1.-, 2.5.1.39), encoded by PMT9312_0456. KEGG R05000.
- 4-hydroxybenzoate + all-trans-Octaprenyl diphosphate ⇌ diphosphate(3-) + 4-hydroxy-3-octaprenylbenzoate in the intracellular. all-trans-octaprenyl-diphosphate:4-hydroxybenzoate 3-octaprenyltransferase (EC 2.5.1.-, 2.5.1.39), encoded by PMT9312_0456. KEGG R05615.
- S-adenosyl-L-homocysteine + 2-Polyprenyl-3-methyl-6-methoxy-1,4-benzoquinone ⇌ S-adenosyl-L-methionine + 2-Polyprenyl-6-methoxy-1,4-benzoquinone in the intracellular. R08774 (EC 2.1.1.201), encoded by PMT9312_0430. KEGG R08774.
- H2O + 2-Polyprenyl-6-methoxy-1,4-benzoquinone ⇌ dioxygen + 2-Polyprenyl-6-methoxyphenol in the intracellular. R08773 (EC 1.14.13.-), encoded by PMT9312_0966. KEGG R08773.
- 2-methoxy-6-(all-trans-octaprenyl)phenol + dioxygen + NADPH ⇌ 6-methoxy-2-octaprenyl-1,4-benzoquinone + H2O + NADP(+) in the intracellular. R04989 (EC 1.14.13.-), encoded by PMT9312_0966. KEGG R04989.
- H(+) + S-adenosyl-L-homocysteine + 2-Octaprenyl-3-methyl-6-methoxy-1,4-benzoquinone ⇌ S-adenosyl-L-methionine + 6-methoxy-2-octaprenyl-1,4-benzoquinone in the intracellular. methyltransferase (EC 2.1.1.163, 2.1.1.201), encoded by PMT9312_0430. KEGG R04990.
- H2O + 1,4-dihydroxy-2-naphthoyl-CoA(4-) ⇌ H(+) + CoA + 1,4-dihydroxy-2-naphthoate in the intracellular. 1,4-dihydroxy-2-naphthoyl-CoA hydrolase (EC 3.1.2.28), encoded by PMT9312_0175. KEGG R07262.
- 2-oxoglutarate + L-tyrosine zwitterion ⇌ 3-(4-hydroxyphenyl)pyruvate + L-glutamate in the intracellular. L-tyrosine:2-oxoglutarate aminotransferase (EC 2.6.1.1, 2.6.1.5, 2.6.1.57, 2.6.1.9), encoded by PMT9312_0674 or PMT9312_0188. KEGG R00734.